# Teichoic acid biosynthesis - Corynebacterium pseudotuberculosis 42/02-A
KEGG pathway cos00552
Organism: Corynebacterium pseudotuberculosis 42/02-A (Prokaryotes > Bacteria > Actinomycetota > Corynebacterium)
The steps and any description are KEGG's general ones. This genome's genes are matched to them by orthology.
Class: Metabolism > Glycan biosynthesis and metabolism

Teichoic acids (TAs) are a class of cell surface glycopolymers found in the cell wall of Gram-positive bacteria. They are anionic polymers consisting of glycerol phosphate (GroP) or ribitol phosphate (RboP) repeat units linked by phosphodiester bonds. There are two types of teichoic acids: wall teichoic acid (WTA), which is attached to peptidoglycan by a disaccharide linkage unit, and lipoteichoic acid (LTA), which is attached to the plasma membrane by the Glc-DAG anchor. The repat units of both WTA and LTA may further be modified by glycosyl residues and/or D-alanine esters, generating structural variations.

Reactions:
- di-trans,poly-cis-Undecaprenyl diphosphate => di-trans,poly-cis-Undecaprenyl phosphate. di-trans,poly-cis-Undecaprenyl diphosphate + H2O <=> di-trans,poly-cis-Undecaprenyl phosphate + Orthophosphate (R05627, EC 3.6.1.27). Catalysed by undecaprenyl-diphosphatase: uppP (Cp4202_1042).
- UDP-N-acetyl-D-glucosamine + di-trans,poly-cis-Undecaprenyl phosphate => N-Acetyl-alpha-D-glucosaminyl-diphospho-ditrans,octacis-undecaprenol. UDP-N-acetyl-D-glucosamine + di-trans,poly-cis-Undecaprenyl phosphate <=> N-Acetyl-alpha-D-glucosaminyl-diphospho-ditrans,octacis-undecaprenol + UMP (R12859, EC 2.7.8.33). Catalysed by UDP-GlcNAc:undecaprenyl-phosphate/decaprenyl-phosphate GlcNAc-1-phosphate transferase: rfe (Cp4202_0832).
